Nicotinate and nicotinamide metabolism - Helicobacter pylori G27
KEGG pathway hpg00760
Organism: Helicobacter pylori G27 (Prokaryotes > Bacteria > Campylobacterota > Helicobacter)
Derived from the reference map by orthology, which does not show that the pathway is active here.
Class: Metabolism > Metabolism of cofactors and vitamins

## NAD biosynthesis, aspartate => quinolinate => NAD (module M00115, partly present)
1. L-Aspartate => Iminoaspartate. Reaction R00481 or R07410 or R07407. No gene is listed for this step.
2. Iminoaspartate => Quinolinate. Reaction R04292. No gene is listed for this step.
3. Quinolinate => Nicotinate D-ribonucleotide. Nicotinate D-ribonucleotide + Diphosphate + CO2 <=> Quinolinate + 5-Phospho-alpha-D-ribose 1-diphosphate (R03348, EC 2.4.2.19). Catalysed by nicotinate-nucleotide pyrophosphorylase (carboxylating): HPG27_1303.
4. Nicotinate D-ribonucleotide <=> Deamino-NAD+. ATP + Nicotinate D-ribonucleotide <=> Diphosphate + Deamino-NAD+ (R03005, EC 2.7.7.18). Catalysed by nicotinate-nucleotide adenylyltransferase: HPG27_1285.
5. Deamino-NAD+ => NAD+. ATP + Deamino-NAD+ + Ammonia <=> AMP + Diphosphate + NAD+ (R00189, EC 6.3.1.5). Catalysed by NAD+ synthase: HPG27_311.

## Further reactions
  Nicotinate D-ribonucleotide => Nicotinate D-ribonucleoside. Nicotinate D-ribonucleotide + H2O <=> Nicotinate D-ribonucleoside + Orthophosphate (R03346, EC 3.1.3.5). Catalysed by 5'/3'-nucleotidase: HPG27_879.
  Nicotinate D-ribonucleoside <=> Nicotinate. Nicotinate D-ribonucleoside + Orthophosphate <=> Nicotinate + alpha-D-Ribose 1-phosphate + H+ (R02295, EC 2.4.2.1). Catalysed by purine-nucleoside phosphorylase: HPG27_1121.
  Nicotinamide D-ribonucleotide <=> NAD+. ATP + Nicotinamide D-ribonucleotide <=> Diphosphate + NAD+ (R00137, EC 2.7.7.18). Catalysed by nicotinate-nucleotide adenylyltransferase: HPG27_1285.
  NAD+ => NADP+. ATP + NAD+ <=> ADP + NADP+ (R00104, EC 2.7.1.23). Catalysed by NAD+ kinase: HPG27_1465.
  NAD+ => Nicotinamide. NAD+ + Histone N6-acetyl-L-lysine + H2O <=> Nicotinamide + Histone-L-lysine + O-Acetyl-ADP-ribose + H+ (R10633, EC 2.3.1.286). Catalysed by NAD-dependent protein deacetylase/lipoamidase: HPG27_1204.
  NAD+ => Nicotinamide. NAD+ + Protein N6-acetyl-L-lysine + H2O <=> Nicotinamide + Protein lysine + O-Acetyl-ADP-ribose + H+ (R10634, EC 2.3.1.286). Catalysed by NAD-dependent protein deacetylase/lipoamidase: HPG27_1204.
  Nicotinamide D-ribonucleotide => Nicotinamide-beta-riboside. Nicotinamide D-ribonucleotide + H2O <=> Nicotinamide-beta-riboside + Orthophosphate (R02323, EC 3.1.3.5). Catalysed by 5'/3'-nucleotidase: HPG27_879.
  Nicotinamide-beta-riboside <=> Nicotinamide. Nicotinamide-beta-riboside + Orthophosphate <=> Nicotinamide + alpha-D-Ribose 1-phosphate (R02294, EC 2.4.2.1). Catalysed by purine-nucleoside phosphorylase: HPG27_1121.

## Other genes on the map
  HPG27_1304: quinolinate synthetase
